One subsystem of Staphylococcus_aureus_subsp._aureus_N315_GCF_000009645.1 (wupeng1998/PEAR), a genome-scale metabolic model of Staphylococcus aureus subsp. aureus N315: 7 reactions and 11 genes.
The model file names no subsystems; reactions are grouped by the subsystem or pathway that their identifiers have in BiGG, VMH, KEGG or MetaCyc, so a group may be only a fragment of its pathway.

- Hydroquinone, p-Hydroquinone, Quinol, Reduced quinone + Nitrate → Quinone + H2O + Nitrite in the cytosol. nitrite:quinone oxidoreductase, encoded by WP_000692648.1 or WP_000514408.1 or WP_000514408.1 or WP_000934155.1 or WP_000692648.1.
- 4 H+ + 3 Nicotinamide adenine dinucleotide - reduced + Nitrite → H2O + 3 Nicotinamide adenine dinucleotide + Ammonium hydroxide in the cytosol. Nitrite reductase (NADH), encoded by WP_000448224.1 and WP_001118725.1.
- 4 H+ + 3 Nicotinamide adenine dinucleotide phosphate - reduced + Nitrite → H2O + 3 Nicotinamide adenine dinucleotide phosphate + Ammonium hydroxide in the cytosol. Nitrite reductase (NADPH) (EC 1.7.1.4), encoded by WP_000448224.1 and WP_001118725.1.
- 5 H+ + 3 Nicotinamide adenine dinucleotide phosphate - reduced + Nitrite → 2 H2O + 3 Nicotinamide adenine dinucleotide phosphate + Ammonium in the cytosol. Nitrite Reductase (NADPH) (EC 1.7.1.4), encoded by WP_000448224.1 and WP_001118725.1.
- ATP + CO2 + Ammonium ⇌ ADP + Carbamoyl phosphate + 2 H+ in the cytosol. Carbamate kinase (EC 2.7.2.2), encoded by WP_001074342.1 or WP_000660028.1.
- Allophanate + H2O + 3 H+ → 2 CO2 + 2 Ammonium in the cytosol. Allophanate hydrolase (EC 3.5.1.54), encoded by (WP_000023319.1 and WP_000383180.1) or (WP_000022323.1 and WP_000383180.1) or (WP_000023319.1 and WP_000708690.1).
- Oxalureate + Phosphate → Carbamoyl phosphate + Oxamate in the cytosol. Oxamate transcarbamoylase (EC 2.1.3.5), spontaneous (no gene).

Genes: WP_000692648.1, WP_000514408.1, WP_000934155.1, WP_001074342.1, WP_000660028.1, WP_000023319.1, WP_000383180.1, WP_000022323.1, WP_000708690.1, WP_000448224.1, WP_001118725.1

Subsystem: Nitrogen metabolism